Ascorbate and aldarate metabolism in Escherichia coli (strain SMS-3-5 / SECEC)
Subsystem of Path2Models BMID000000140355, a genome-scale metabolic model of Escherichia coli (strain SMS-3-5 / SECEC). It holds 15 reactions and 32 genes.
The model assigns no subsystems; reactions are grouped by the KEGG pathway of their KEGG reaction, so a group may be only a fragment of its pathway. Arrows are two-way because the pipeline did not curate directions.

reaction | equation | compartment | EC | gene rule | PMID
L-ribulose-5-phosphate 4-epimerase | D-xylulose 5-phosphate(2-) <-> L-ribulose 5-phosphate(2-) | intracellular | 5.1.3.4 | EcSMS35_0063 or EcSMS35_3906 or EcSMS35_4669 or MetaCyc_GHHB_63_MONOMER or MetaCyc_GHHB_3902_MONOMER or MetaCyc_GHHB_4660_MONOMER | -
L-ribulose-5-phosphate 3-epimerase | L-xylulose 5-phosphate(2-) <-> L-ribulose 5-phosphate(2-) | intracellular | 5.-.-.-, 5.1.3.1, 5.1.3.22 | EcSMS35_3905 or EcSMS35_4668 or MetaCyc_GHHB_3901_MONOMER or MetaCyc_GHHB_4659_MONOMER | -
3-Dehydro-L-gulonate:NADP+ 2-oxidoreductase | H(+) + NADPH + 2,3-diketogulonate <-> NADP(+) + 3-dehydro-L-gulonate | intracellular | 1.1.1.130 | EcSMS35_3898 or MetaCyc_GHHB_3894_MONOMER | -
ATP:3-dehydro-L-gulonate 6-phosphotransferase | H(+) + 3-dehydro-L-gulonate 6-phosphate + ADP <-> ATP + 3-dehydro-L-gulonate | intracellular | 2.7.1.53 | EcSMS35_3903 or MetaCyc_GHHB_3899_MONOMER | -
3-Dehydro-L-gulonate:NAD+ 2-oxidoreductase | H(+) + NADH(2-) + 2,3-diketogulonate <-> 3-dehydro-L-gulonate + NAD(+) | intracellular | 1.1.1.130 | EcSMS35_3898 or MetaCyc_GHHB_3894_MONOMER | -
UDP-glucose:NAD+ 6-oxidoreductase | H2O + UDP-D-glucose(2-) + 2 NAD(+) <-> 3 H(+) + 2 NADH(2-) + UDP-alpha-D-glucuronate(3-) | intracellular | 1.1.1.22 | EcSMS35_1032 or MetaCyc_GHHB_1030_MONOMER | -
R07671 | ascorbate + Protein N(pi)-phospho-L-histidine <-> Protein histidine + L-ascorbate-6-phosphate | intracellular | 2.7.1.69 | EcSMS35_0139 or EcSMS35_4664 or EcSMS35_4665 or EcSMS35_4666 | -
R07677 | H2O + L-ascorbate-6-phosphate <-> H(+) + 3-dehydro-L-gulonate 6-phosphate | intracellular | 3.1.1.- | EcSMS35_4663 or MetaCyc_GHHB_4654_MONOMER | -
3-dehydro-L-gulonate-6-phosphate carboxy-lyase | H(+) + 3-dehydro-L-gulonate 6-phosphate <-> L-xylulose 5-phosphate(2-) + CO(2) | intracellular | 4.1.1.85 | EcSMS35_3904 or EcSMS35_4667 or MetaCyc_GHHB_3900_MONOMER | -
R03277 | pyruvate + 2-hydroxy-3-oxopropanoate <-> 2-dehydro-3-deoxy-D-glucarate(2-) | intracellular | 4.1.2.20 | EcSMS35_3421 or MetaCyc_GHHB_3418_MONOMER | -
D-glucarate hydro-lyase | H2O + 2-dehydro-3-deoxy-D-glucarate(2-) <-> D-glucarate | intracellular | 4.2.1.40 | EcSMS35_2925 | -
D-Glucarate hydro-lyase | H2O + 5-dehydro-4-deoxy-D-glucarate(2-) <-> D-glucarate | intracellular | 4.2.1.40 | EcSMS35_2925 or MetaCyc_GHHB_2921_MONOMER or MetaCyc_GHHB_2922_MONOMER | -
5-Dehydro-4-deoxy-D-glucarate tartronate-semialdehyde-lyase | pyruvate + 2-hydroxy-3-oxopropanoate <-> 5-dehydro-4-deoxy-D-glucarate(2-) | intracellular | 4.1.2.20 | EcSMS35_3421 or MetaCyc_GHHB_3418_MONOMER | -
galactarate hydro-lyase (5-dehydro-4-deoxy-D-glucarate-forming) | H2O + 5-dehydro-4-deoxy-D-glucarate(2-) <-> D-galactarate | intracellular | 4.2.1.42 | EcSMS35_3425 or MetaCyc_GHHB_3422_MONOMER | -
R07674 | H2O + L-galactose 1-phosphate(2-) <-> L-galactopyranose + phosphate | intracellular | 3.1.3.- | - | -